AGORA2 Enterococcus faecalis 7430821 4: Cholesterol metabolism
Organism: Enterococcus faecalis 7430821 4
4 reactions and 5 genes.

- Dimethylallyl diphosphate + Isopentenyl diphosphate → Geranyl diphosphate + Diphosphate in the cytosol. Dimethylallyltranstransferase (EC 2.5.1.1), encoded by QAA_RS11200 and unknown genes. Rhea 22411; KEGG R01658; MetaNetX MNXR97512.
- Geranyl diphosphate + Isopentenyl diphosphate → Farnesyl diphosphate + Diphosphate in the cytosol. Geranyltranstransferase (EC 2.5.1.10), encoded by unknown genes and QAA_RS11200 and unknown gene. Rhea 19364; KEGG R02003; MetaNetX MNXR99634.
- Farnesyl diphosphate + Isopentenyl diphosphate → 2-trans,6-trans,10-trans-geranylgeranyl diphosphate(3-) + Diphosphate in the cytosol. Farnesyltranstransferase (EC 2.5.1.29), encoded by (QAA_RS06425 or QAA_RS13610) or QAA_RS13615. MetaNetX MNXR55435.
- Farnesyl diphosphate + Isopentenyl diphosphate → Diphosphate + trans,trans,cis-Geranylgeranyl diphosphate in the cytosol. Farnesyltranstransferase (Trans, Trans, Cis-Geranylgeranyl Diphosphate-Generating) (EC 2.5.1.-), encoded by QAA_RS04795. MetaNetX MNXR99666.